One subsystem of modelKMX_hLF (edkerk/pcSecYeastSpecies), a genome-scale metabolic model of an organism or community that the file does not name: 21476 reactions and 269 genes (part 46 of 103).
The model file names no subsystems; reactions are grouped by the subsystem or pathway that their identifiers have in BiGG, VMH, KEGG or MetaCyc, so a group may be only a fragment of its pathway.

reaction | equation | compartment | EC | gene rule | PMID
r_1246_5_complex_formation | KLMA_10653_folding [cell envelope] => r 1246 5 complex [cytoplasm] | several | - | - | -
r_1247_4_complex_formation | KLMA_10653_folding [cell envelope] => r 1247 4 complex [cytoplasm] | several | - | - | -
r_1248_8_complex_formation | KLMA_10653_folding [cell envelope] => r 1248 8 complex [cytoplasm] | several | - | - | -
r_1249_4_complex_formation | KLMA_10653_folding [cell envelope] => r 1249 4 complex [cytoplasm] | several | - | - | -
r_1250_5_complex_formation | KLMA_10653_folding [cell envelope] => r 1250 5 complex [cytoplasm] | several | - | - | -
r_1251_4_complex_formation | KLMA_10653_folding [cell envelope] => r 1251 4 complex [cytoplasm] | several | - | - | -
r_1252_5_complex_formation | KLMA_10653_folding [cell envelope] => r 1252 5 complex [cytoplasm] | several | - | - | -
r_1253_4_complex_formation | KLMA_10653_folding [cell envelope] => r 1253 4 complex [cytoplasm] | several | - | - | -
r_1254_5_complex_formation | KLMA_10653_folding [cell envelope] => r 1254 5 complex [cytoplasm] | several | - | - | -
r_1255_4_complex_formation | KLMA_10653_folding [cell envelope] => r 1255 4 complex [cytoplasm] | several | - | - | -
r_1256_8_complex_formation | KLMA_10653_folding [cell envelope] => r 1256 8 complex [cytoplasm] | several | - | - | -
r_1257_4_complex_formation | KLMA_10653_folding [cell envelope] => r 1257 4 complex [cytoplasm] | several | - | - | -
r_1258_5_complex_formation | KLMA_10653_folding [cell envelope] => r 1258 5 complex [cytoplasm] | several | - | - | -
r_1259_4_complex_formation | KLMA_10653_folding [cell envelope] => r 1259 4 complex [cytoplasm] | several | - | - | -
r_1260_8_complex_formation | KLMA_10653_folding [cell envelope] => r 1260 8 complex [cytoplasm] | several | - | - | -
r_1261_4_complex_formation | KLMA_10653_folding [cell envelope] => r 1261 4 complex [cytoplasm] | several | - | - | -
r_1262_5_complex_formation | KLMA_10653_folding [cell envelope] => r 1262 5 complex [cytoplasm] | several | - | - | -
r_1263_4_complex_formation | KLMA_10653_folding [cell envelope] => r 1263 4 complex [cytoplasm] | several | - | - | -
r_1264_5_complex_formation | KLMA_10653_folding [cell envelope] => r 1264 5 complex [cytoplasm] | several | - | - | -
r_1265_4_complex_formation | KLMA_10653_folding [cell envelope] => r 1265 4 complex [cytoplasm] | several | - | - | -
r_1266_5_complex_formation | KLMA_10653_folding [cell envelope] => r 1266 5 complex [cytoplasm] | several | - | - | -
r_1267_4_complex_formation | KLMA_10653_folding [cell envelope] => r 1267 4 complex [cytoplasm] | several | - | - | -
r_1268_5_complex_formation | KLMA_10653_folding [cell envelope] => r 1268 5 complex [cytoplasm] | several | - | - | -
r_1269_4_complex_formation | KLMA_10653_folding [cell envelope] => r 1269 4 complex [cytoplasm] | several | - | - | -
r_1270_5_complex_formation | KLMA_10653_folding [cell envelope] => r 1270 5 complex [cytoplasm] | several | - | - | -
r_1271_4_complex_formation | KLMA_10653_folding [cell envelope] => r 1271 4 complex [cytoplasm] | several | - | - | -
r_1272_5_complex_formation | KLMA_10653_folding [cell envelope] => r 1272 5 complex [cytoplasm] | several | - | - | -
r_1273_4_complex_formation | KLMA_10653_folding [cell envelope] => r 1273 4 complex [cytoplasm] | several | - | - | -
r_1274_5_complex_formation | KLMA_10653_folding [cell envelope] => r 1274 5 complex [cytoplasm] | several | - | - | -
r_1275_4_complex_formation | KLMA_10653_folding [cell envelope] => r 1275 4 complex [cytoplasm] | several | - | - | -
r_1282_5_complex_formation | KLMA_10653_folding [cell envelope] => r 1282 5 complex [cytoplasm] | several | - | - | -
r_1283_4_complex_formation | KLMA_10653_folding [cell envelope] => r 1283 4 complex [cytoplasm] | several | - | - | -
r_1284_5_complex_formation | KLMA_10653_folding [cell envelope] => r 1284 5 complex [cytoplasm] | several | - | - | -
r_1285_4_complex_formation | KLMA_10653_folding [cell envelope] => r 1285 4 complex [cytoplasm] | several | - | - | -
r_1293_4_complex_formation | KLMA_10653_folding [cell envelope] => r 1293 4 complex [cytoplasm] | several | - | - | -
r_1294_5_complex_formation | KLMA_10653_folding [cell envelope] => r 1294 5 complex [cytoplasm] | several | - | - | -
r_1295_4_complex_formation | KLMA_10653_folding [cell envelope] => r 1295 4 complex [cytoplasm] | several | - | - | -
r_1297_7_complex_formation | KLMA_10653_folding [cell envelope] => r 1297 7 complex [cytoplasm] | several | - | - | -
KLMA_10654_Post_translation_PSTA_sec_BIP_NEFS_complex | 16 ATP [cytoplasm] + 16 H2O [cytoplasm] + KLMA 10654 translocate 3 [cytoplasm] => 16 H+ [cytoplasm] + 16 ADP [cytoplasm] + 16 phosphate [cytoplasm] + KLMA_10654 [endoplasmic reticulum] | several | - | - | -
KLMA_10654_Survaliancecplx formation of misfoled protein_Yos9p_Hrd1p_Hrd3p | 8 Ubiquitin for Transfer [cytoplasm] + KLMA_10654_misf_G5 [endoplasmic reticulum] => 8 Ubiquitin [cytoplasm] + KLMA 10654 misf G6 [cytoplasm] | several | - | - | -
KLMA 10654 mature LDSV Arf1p Sec3p Sec5p Sec6p Sec8p Sec10p Sec15p Exo70p Exo84p Sec4p Chc1p Clc1p | H2O [cytoplasm] + GTP [cytoplasm] + KLMA 10654 mature[Golgi] [Golgi] => H+ [cytoplasm] + phosphate [cytoplasm] + GDP [cytoplasm] + KLMA_10654_folding [cell envelope] | several | - | - | -
r_1394_5_fwd_complex_formation | KLMA_10654_folding [cell envelope] => r 1394 5 fwd complex [cytoplasm] | several | - | - | -
r_1394_5_rvs_complex_formation | KLMA_10654_folding [cell envelope] => r 1394 5 rvs complex [cytoplasm] | several | - | - | -
r_1396_2_complex_formation | KLMA_10654_folding [cell envelope] => r 1396 2 complex [cytoplasm] | several | - | - | -
r_1404_2_complex_formation | KLMA_10654_folding [cell envelope] => r 1404 2 complex [cytoplasm] | several | - | - | -
KLMA_10655_Post_translation_PSTA_sec_BIP_NEFS_complex | 39 ATP [cytoplasm] + 39 H2O [cytoplasm] + KLMA 10655 translocate 3 [cytoplasm] => 39 H+ [cytoplasm] + 39 ADP [cytoplasm] + 39 phosphate [cytoplasm] + KLMA_10655 [endoplasmic reticulum] | several | - | - | -
KLMA_10655_Survaliancecplx formation of misfoled protein_Yos9p_Hrd1p_Hrd3p | 8 Ubiquitin for Transfer [cytoplasm] + KLMA_10655_misf_G5 [endoplasmic reticulum] => 8 Ubiquitin [cytoplasm] + KLMA 10655 misf G6 [cytoplasm] | several | - | - | -
KLMA 10655 mature LDSV Arf1p Sec3p Sec5p Sec6p Sec8p Sec10p Sec15p Exo70p Exo84p Sec4p Chc1p Clc1p | H2O [cytoplasm] + GTP [cytoplasm] + KLMA 10655 mature[Golgi] [Golgi] => H+ [cytoplasm] + phosphate [cytoplasm] + GDP [cytoplasm] + KLMA_10655_folding [cell envelope] | several | - | - | -
r_1220_2_complex_formation | KLMA_10655_folding [cell envelope] => r 1220 2 complex [cytoplasm] | several | - | - | -
r_1221_1_complex_formation | KLMA_10655_folding [cell envelope] => r 1221 1 complex [cytoplasm] | several | - | - | -
r_1224_1_complex_formation | KLMA_10655_folding [cell envelope] => r 1224 1 complex [cytoplasm] | several | - | - | -
r_1226_1_complex_formation | KLMA_10655_folding [cell envelope] => r 1226 1 complex [cytoplasm] | several | - | - | -
r_1233_1_complex_formation | KLMA_10655_folding [cell envelope] => r 1233 1 complex [cytoplasm] | several | - | - | -
r_1235_1_complex_formation | KLMA_10655_folding [cell envelope] => r 1235 1 complex [cytoplasm] | several | - | - | -
r_1237_1_complex_formation | KLMA_10655_folding [cell envelope] => r 1237 1 complex [cytoplasm] | several | - | - | -
r_1238_2_complex_formation | KLMA_10655_folding [cell envelope] => r 1238 2 complex [cytoplasm] | several | - | - | -
r_1239_1_complex_formation | KLMA_10655_folding [cell envelope] => r 1239 1 complex [cytoplasm] | several | - | - | -
r_1243_2_complex_formation | KLMA_10655_folding [cell envelope] => r 1243 2 complex [cytoplasm] | several | - | - | -
r_1244_2_complex_formation | KLMA_10655_folding [cell envelope] => r 1244 2 complex [cytoplasm] | several | - | - | -
r_1245_1_complex_formation | KLMA_10655_folding [cell envelope] => r 1245 1 complex [cytoplasm] | several | - | - | -
r_1246_2_complex_formation | KLMA_10655_folding [cell envelope] => r 1246 2 complex [cytoplasm] | several | - | - | -
r_1247_1_complex_formation | KLMA_10655_folding [cell envelope] => r 1247 1 complex [cytoplasm] | several | - | - | -
r_1248_2_complex_formation | KLMA_10655_folding [cell envelope] => r 1248 2 complex [cytoplasm] | several | - | - | -
r_1249_1_complex_formation | KLMA_10655_folding [cell envelope] => r 1249 1 complex [cytoplasm] | several | - | - | -
r_1250_2_complex_formation | KLMA_10655_folding [cell envelope] => r 1250 2 complex [cytoplasm] | several | - | - | -
r_1251_1_complex_formation | KLMA_10655_folding [cell envelope] => r 1251 1 complex [cytoplasm] | several | - | - | -
r_1252_2_complex_formation | KLMA_10655_folding [cell envelope] => r 1252 2 complex [cytoplasm] | several | - | - | -
r_1253_1_complex_formation | KLMA_10655_folding [cell envelope] => r 1253 1 complex [cytoplasm] | several | - | - | -
r_1254_2_complex_formation | KLMA_10655_folding [cell envelope] => r 1254 2 complex [cytoplasm] | several | - | - | -
r_1255_1_complex_formation | KLMA_10655_folding [cell envelope] => r 1255 1 complex [cytoplasm] | several | - | - | -
r_1256_3_complex_formation | KLMA_10655_folding [cell envelope] => r 1256 3 complex [cytoplasm] | several | - | - | -
r_1257_1_complex_formation | KLMA_10655_folding [cell envelope] => r 1257 1 complex [cytoplasm] | several | - | - | -
r_1258_2_complex_formation | KLMA_10655_folding [cell envelope] => r 1258 2 complex [cytoplasm] | several | - | - | -
r_1259_1_complex_formation | KLMA_10655_folding [cell envelope] => r 1259 1 complex [cytoplasm] | several | - | - | -
r_1260_2_complex_formation | KLMA_10655_folding [cell envelope] => r 1260 2 complex [cytoplasm] | several | - | - | -
r_1261_1_complex_formation | KLMA_10655_folding [cell envelope] => r 1261 1 complex [cytoplasm] | several | - | - | -
r_1262_2_complex_formation | KLMA_10655_folding [cell envelope] => r 1262 2 complex [cytoplasm] | several | - | - | -
r_1263_1_complex_formation | KLMA_10655_folding [cell envelope] => r 1263 1 complex [cytoplasm] | several | - | - | -
r_1264_2_complex_formation | KLMA_10655_folding [cell envelope] => r 1264 2 complex [cytoplasm] | several | - | - | -
r_1265_1_complex_formation | KLMA_10655_folding [cell envelope] => r 1265 1 complex [cytoplasm] | several | - | - | -
r_1266_2_complex_formation | KLMA_10655_folding [cell envelope] => r 1266 2 complex [cytoplasm] | several | - | - | -
r_1267_1_complex_formation | KLMA_10655_folding [cell envelope] => r 1267 1 complex [cytoplasm] | several | - | - | -
r_1268_2_complex_formation | KLMA_10655_folding [cell envelope] => r 1268 2 complex [cytoplasm] | several | - | - | -
r_1269_1_complex_formation | KLMA_10655_folding [cell envelope] => r 1269 1 complex [cytoplasm] | several | - | - | -
r_1270_2_complex_formation | KLMA_10655_folding [cell envelope] => r 1270 2 complex [cytoplasm] | several | - | - | -
r_1271_1_complex_formation | KLMA_10655_folding [cell envelope] => r 1271 1 complex [cytoplasm] | several | - | - | -
r_1272_2_complex_formation | KLMA_10655_folding [cell envelope] => r 1272 2 complex [cytoplasm] | several | - | - | -
r_1273_1_complex_formation | KLMA_10655_folding [cell envelope] => r 1273 1 complex [cytoplasm] | several | - | - | -
r_1274_2_complex_formation | KLMA_10655_folding [cell envelope] => r 1274 2 complex [cytoplasm] | several | - | - | -
r_1275_1_complex_formation | KLMA_10655_folding [cell envelope] => r 1275 1 complex [cytoplasm] | several | - | - | -
r_1282_2_complex_formation | KLMA_10655_folding [cell envelope] => r 1282 2 complex [cytoplasm] | several | - | - | -
r_1283_1_complex_formation | KLMA_10655_folding [cell envelope] => r 1283 1 complex [cytoplasm] | several | - | - | -
r_1284_2_complex_formation | KLMA_10655_folding [cell envelope] => r 1284 2 complex [cytoplasm] | several | - | - | -
r_1285_1_complex_formation | KLMA_10655_folding [cell envelope] => r 1285 1 complex [cytoplasm] | several | - | - | -
r_1293_1_complex_formation | KLMA_10655_folding [cell envelope] => r 1293 1 complex [cytoplasm] | several | - | - | -
r_1294_2_complex_formation | KLMA_10655_folding [cell envelope] => r 1294 2 complex [cytoplasm] | several | - | - | -
r_1295_1_complex_formation | KLMA_10655_folding [cell envelope] => r 1295 1 complex [cytoplasm] | several | - | - | -
r_1297_2_complex_formation | KLMA_10655_folding [cell envelope] => r 1297 2 complex [cytoplasm] | several | - | - | -
KLMA_10656 Signal peptidase | H2O [cytoplasm] + KLMA 10656 translocate 3 [cytoplasm] => KLMA_10656 [endoplasmic reticulum] + KLMA_10656_sp [endoplasmic reticulum] | several | - | - | -
KLMA_10656_export sp to cytosol | KLMA_10656_sp [endoplasmic reticulum] => KLMA 10656 sp [cytoplasm] | several | - | - | -
KLMA_10656_M9_Survaliancecplx formation of misfoled protein_Yos9p_Hrd1p_Hrd3p | 8 Ubiquitin for Transfer [cytoplasm] + KLMA_10656_M9_misf_G5 [endoplasmic reticulum] => 8 Ubiquitin [cytoplasm] + KLMA 10656 M9 misf G6 [cytoplasm] | several | - | - | -
KLMA 10656 M9 ERAD sec Dsk2p Rad23p Png1p Uba1p complex | KLMA 10656 M9 misf G6 [cytoplasm] => 18 N-acetyl-alpha-D-glucosamine 1-phosphate [cytoplasm] + 63 D-mannose [endoplasmic reticulum] + KLMA 10656 misfolding [cytoplasm] | several | - | - | -
KLMA 10656 M8 GNG G4 mature LDSV Arf1p Sec3p Sec5p Sec6p Sec8p Sec10p Sec15p Exo70p Exo84p Sec4p Chc1p Clc1p | H2O [cytoplasm] + GTP [cytoplasm] + KLMA 10656 M8 GNG G4 mature[Golgi] [Golgi] => H+ [cytoplasm] + phosphate [cytoplasm] + GDP [cytoplasm] + KLMA_10656_folding [cell envelope] | several | - | - | -
r_0121_3_complex_formation | KLMA_10656_folding [cell envelope] => r 0121 3 complex [cytoplasm] | several | - | - | -
KLMA_10658 Signal peptidase | H2O [cytoplasm] + KLMA 10658 translocate 3 [cytoplasm] => KLMA_10658 [endoplasmic reticulum] + KLMA_10658_sp [endoplasmic reticulum] | several | - | - | -
KLMA_10658_OG_EROG_Pmt2p_Pmt5p_Pmt1p_Pmt6p_Pmt4p_Pmt3p_complex ER O-glycosylation | 2 dolichyl D-mannosyl phosphate [endoplasmic reticulum] + KLMA_10658 [endoplasmic reticulum] => 2 dolichyl phosphate[endoplasmic reticulum] + KLMA_10658_OG_M1 [endoplasmic reticulum] | several | - | - | -
KLMA_10658_export sp to cytosol | KLMA_10658_sp [endoplasmic reticulum] => KLMA 10658 sp [cytoplasm] | several | - | - | -
KLMA_10658_OG_M1_M9_Survaliancecplx formation of misfoled protein_Yos9p_Hrd1p_Hrd3p | 8 Ubiquitin for Transfer [cytoplasm] + KLMA_10658_OG_M1_M9_misf_G5 [endoplasmic reticulum] => 8 Ubiquitin [cytoplasm] + KLMA 10658 OG M1 M9 misf G6 [cytoplasm] | several | - | - | -
KLMA 10658 OG M1 M9 ERAD sec Dsk2p Rad23p Png1p Uba1p complex | KLMA 10658 OG M1 M9 misf G6 [cytoplasm] => 2 N-acetyl-alpha-D-glucosamine 1-phosphate [cytoplasm] + 9 D-mannose [endoplasmic reticulum] + KLMA 10658 misfolding [cytoplasm] | several | - | - | -
KLMA 10658 OG M1 M8 GNG G4 GOG G2 mature LDSV Arf1p Sec3p Sec5p Sec6p Sec8p Sec10p Sec15p Exo70p Exo84p Sec4p Chc1p Clc1p | H2O [cytoplasm] + GTP [cytoplasm] + KLMA 10658 OG M1 M8 GNG G4 GOG G2 mature[Golgi] [Golgi] => H+ [cytoplasm] + phosphate [cytoplasm] + GDP [cytoplasm] + KLMA_10658_folding [cell envelope] | several | - | - | -
r_0121_2_complex_formation | KLMA_10658_folding [cell envelope] => r 0121 2 complex [cytoplasm] | several | - | - | -
KLMA_10678_Post_translation_PSTA_sec_BIP_NEFS_complex | 34 ATP [cytoplasm] + 34 H2O [cytoplasm] + KLMA 10678 translocate 3 [cytoplasm] => 34 H+ [cytoplasm] + 34 ADP [cytoplasm] + 34 phosphate [cytoplasm] + KLMA_10678 [endoplasmic reticulum] | several | - | - | -
KLMA_10678_Survaliancecplx formation of misfoled protein_Yos9p_Hrd1p_Hrd3p | 8 Ubiquitin for Transfer [cytoplasm] + KLMA_10678_misf_G5 [endoplasmic reticulum] => 8 Ubiquitin [cytoplasm] + KLMA 10678 misf G6 [cytoplasm] | several | - | - | -
KLMA 10678 mature LDSV Arf1p Sec3p Sec5p Sec6p Sec8p Sec10p Sec15p Exo70p Exo84p Sec4p Chc1p Clc1p | H2O [cytoplasm] + GTP [cytoplasm] + KLMA 10678 mature[Golgi] [Golgi] => H+ [cytoplasm] + phosphate [cytoplasm] + GDP [cytoplasm] + KLMA_10678_folding [cell envelope] | several | - | - | -
r_1243_1_complex_formation | KLMA_10678_folding [cell envelope] => r 1243 1 complex [cytoplasm] | several | - | - | -
r_1256_2_complex_formation | KLMA_10678_folding [cell envelope] => r 1256 2 complex [cytoplasm] | several | - | - | -
r_1297_1_complex_formation | KLMA_10678_folding [cell envelope] => r 1297 1 complex [cytoplasm] | several | - | - | -
KLMA_10684 Signal peptidase | H2O [cytoplasm] + KLMA 10684 translocate 3 [cytoplasm] => KLMA_10684 [endoplasmic reticulum] + KLMA_10684_sp [endoplasmic reticulum] | several | - | - | -
KLMA_10684_export sp to cytosol | KLMA_10684_sp [endoplasmic reticulum] => KLMA 10684 sp [cytoplasm] | several | - | - | -
KLMA_10684_M9_Survaliancecplx formation of misfoled protein_Yos9p_Hrd1p_Hrd3p | 8 Ubiquitin for Transfer [cytoplasm] + KLMA_10684_M9_misf_G5 [endoplasmic reticulum] => 8 Ubiquitin [cytoplasm] + KLMA 10684 M9 misf G6 [cytoplasm] | several | - | - | -
KLMA 10684 M9 ERAD sec Dsk2p Rad23p Png1p Uba1p complex | KLMA 10684 M9 misf G6 [cytoplasm] => 6 N-acetyl-alpha-D-glucosamine 1-phosphate [cytoplasm] + 21 D-mannose [endoplasmic reticulum] + KLMA 10684 misfolding [cytoplasm] | several | - | - | -
KLMA 10684 M8 GNG G4 mature LDSV Arf1p Sec3p Sec5p Sec6p Sec8p Sec10p Sec15p Exo70p Exo84p Sec4p Chc1p Clc1p | H2O [cytoplasm] + GTP [cytoplasm] + KLMA 10684 M8 GNG G4 mature[Golgi] [Golgi] => H+ [cytoplasm] + phosphate [cytoplasm] + GDP [cytoplasm] + KLMA_10684_folding [cell envelope] | several | - | - | -
r_1333_2_complex_formation | KLMA_10684_folding [cell envelope] => r 1333 2 complex [cytoplasm] | several | - | - | -
r_1399_2_complex_formation | KLMA_10684_folding [cell envelope] => r 1399 2 complex [cytoplasm] | several | - | - | -
KLMA_10689_Post_translation_PSTB_sec_Get1_Get2_complex | KLMA 10689 translocate 2 [cytoplasm] => KLMA_10689 [endoplasmic reticulum] | several | - | - | -
KLMA_10689_GPI_G6_M9_Survaliancecplx formation of misfoled protein_Yos9p_Hrd1p_Hrd3p | 8 Ubiquitin for Transfer [cytoplasm] + KLMA_10689_GPI_G6_M9_misf_G5 [endoplasmic reticulum] => 8 Ubiquitin [cytoplasm] + KLMA 10689 GPI G6 M9 misf G6 [cytoplasm] | several | - | - | -
KLMA 10689 GPI G6 M9 ERAD sec Dsk2p Rad23p Png1p Uba1p complex | KLMA 10689 GPI G6 M9 misf G6 [cytoplasm] => 2 N-acetyl-alpha-D-glucosamine 1-phosphate [cytoplasm] + 7 D-mannose [endoplasmic reticulum] + KLMA 10689 misfolding [cytoplasm] | several | - | - | -
KLMA 10689 GPI G6 M8 GNG G4 mature LDSV Arf1p Sec3p Sec5p Sec6p Sec8p Sec10p Sec15p Exo70p Exo84p Sec4p Chc1p Clc1p | H2O [cytoplasm] + GTP [cytoplasm] + KLMA 10689 GPI G6 M8 GNG G4 mature[Golgi] [Golgi] => H+ [cytoplasm] + phosphate [cytoplasm] + GDP [cytoplasm] + KLMA_10689_folding [cell envelope] | several | - | - | -
r_1567_2_complex_formation | KLMA_10689_folding [cell envelope] => r 1567 2 complex [cytoplasm] | several | - | - | -
r_1627_2_complex_formation | KLMA_10689_folding [cell envelope] => r 1627 2 complex [cytoplasm] | several | - | - | -
r_1645_2_complex_formation | KLMA_10689_folding [cell envelope] => r 1645 2 complex [cytoplasm] | several | - | - | -
r_1652_2_complex_formation | KLMA_10689_folding [cell envelope] => r 1652 2 complex [cytoplasm] | several | - | - | -
r_1656_2_complex_formation | KLMA_10689_folding [cell envelope] => r 1656 2 complex [cytoplasm] | several | - | - | -
r_1680_2_complex_formation | KLMA_10689_folding [cell envelope] => r 1680 2 complex [cytoplasm] | several | - | - | -
Importing KLMA_10692 into m | KLMA 10692 peptide [cytoplasm] => KLMA 10692 peptide [mitochondrion] | several | - | - | -
export KLMA_10692 subunit from m | KLMA 10692 subunit [mitochondrion] => KLMA 10692 subunit [cytoplasm] | several | - | - | -
Importing KLMA_10695 into m | KLMA 10695 peptide [cytoplasm] => KLMA 10695 peptide [mitochondrion] | several | - | - | -
export KLMA_10695 subunit from m | KLMA 10695 subunit [mitochondrion] => KLMA 10695 subunit [cytoplasm] | several | - | - | -
KLMA_10707 Signal peptidase | H2O [cytoplasm] + KLMA 10707 translocate 3 [cytoplasm] => KLMA_10707 [endoplasmic reticulum] + KLMA_10707_sp [endoplasmic reticulum] | several | - | - | -
KLMA_10707_OG_EROG_Pmt2p_Pmt5p_Pmt1p_Pmt6p_Pmt4p_Pmt3p_complex ER O-glycosylation | dolichyl D-mannosyl phosphate [endoplasmic reticulum] + KLMA_10707 [endoplasmic reticulum] => dolichyl phosphate[endoplasmic reticulum] + KLMA_10707_OG_M1 [endoplasmic reticulum] | several | - | - | -
KLMA_10707_export sp to cytosol | KLMA_10707_sp [endoplasmic reticulum] => KLMA 10707 sp [cytoplasm] | several | - | - | -
KLMA 10707 OG M1 ERADM sec Sbh1p Sss1p Ssh1p Cdc48p Ubx2p Ufd1p Npl4p complex | 8 Ubiquitin for Transfer [cytoplasm] + KLMA_10707_OG_M1_misf_G5 [endoplasmic reticulum] => 8 Ubiquitin [cytoplasm] + KLMA 10707 OG M1 misf G6 [cytoplasm] | several | - | - | -
KLMA 10707 OG M1 ERAD sec Dsk2p Rad23p Png1p Uba1p complex | KLMA 10707 OG M1 misf G6 [cytoplasm] => D-mannose [endoplasmic reticulum] + KLMA 10707 misfolding [cytoplasm] | several | - | - | -
KLMA 10707 OG M1 GOG G2 mature GLER COPI formation Arf1p Gea1p Gea2p Rer1p Erd2p Cop1p Sec26p Sec27p Sec21p Ret2p Sec28p Ret3p | 2 H2O [cytoplasm] + 2 GTP [cytoplasm] + KLMA 10707 OG M1 GOG G2 mature[Golgi] [Golgi] => 2 H+ [cytoplasm] + 2 phosphate [cytoplasm] + 2 GDP [cytoplasm] + KLMA 10707 OG M1 GOG G2 mature COPI G1 [cytoplasm] | several | - | - | -
KLMA 10707 OG M1 GOG G2 mature GLER COPI uncoating and fission Rer1p Ret2p Cop1p Sec27p Sec21p Bet1p | KLMA 10707 OG M1 GOG G2 mature COPI G1 [cytoplasm] => KLMA_10707_mature [endoplasmic reticulum] | several | - | - | -
KLMA_10710 Signal peptidase | H2O [cytoplasm] + KLMA 10710 translocate 3 [cytoplasm] => KLMA_10710 [endoplasmic reticulum] + KLMA_10710_sp [endoplasmic reticulum] | several | - | - | -
KLMA_10710_export sp to cytosol | KLMA_10710_sp [endoplasmic reticulum] => KLMA 10710 sp [cytoplasm] | several | - | - | -
KLMA 10710 M9 ERADM sec Sbh1p Sss1p Ssh1p Cdc48p Ubx2p Ufd1p Npl4p complex | 8 Ubiquitin for Transfer [cytoplasm] + KLMA_10710_M9_misf_G5 [endoplasmic reticulum] => 8 Ubiquitin [cytoplasm] + KLMA 10710 M9 misf G6 [cytoplasm] | several | - | - | -
KLMA 10710 M9 ERAD sec Dsk2p Rad23p Png1p Uba1p complex | KLMA 10710 M9 misf G6 [cytoplasm] => 10 N-acetyl-alpha-D-glucosamine 1-phosphate [cytoplasm] + 35 D-mannose [endoplasmic reticulum] + KLMA 10710 misfolding [cytoplasm] | several | - | - | -
KLMA 10710 M8 GNG G4 mature GLER COPI formation Arf1p Gea1p Gea2p Rer1p Erd2p Cop1p Sec26p Sec27p Sec21p Ret2p Sec28p Ret3p | 2 H2O [cytoplasm] + 2 GTP [cytoplasm] + KLMA 10710 M8 GNG G4 mature[Golgi] [Golgi] => 2 H+ [cytoplasm] + 2 phosphate [cytoplasm] + 2 GDP [cytoplasm] + KLMA 10710 M8 GNG G4 mature COPI G1 [cytoplasm] | several | - | - | -
KLMA 10710 M8 GNG G4 mature GLER COPI uncoating and fission Rer1p Ret2p Cop1p Sec27p Sec21p Bet1p | KLMA 10710 M8 GNG G4 mature COPI G1 [cytoplasm] => KLMA_10710_mature [endoplasmic reticulum] | several | - | - | -
Importing KLMA_10712 into m | KLMA 10712 peptide [cytoplasm] => KLMA 10712 peptide [mitochondrion] | several | - | - | -
export KLMA_10712 subunit from m | KLMA 10712 subunit [mitochondrion] => KLMA 10712 subunit [cytoplasm] | several | - | - | -
KLMA_10717 Signal peptidase | H2O [cytoplasm] + KLMA 10717 translocate 3 [cytoplasm] => KLMA_10717 [endoplasmic reticulum] + KLMA_10717_sp [endoplasmic reticulum] | several | - | - | -
KLMA_10717_export sp to cytosol | KLMA_10717_sp [endoplasmic reticulum] => KLMA 10717 sp [cytoplasm] | several | - | - | -
KLMA_10717_Survaliancecplx formation of misfoled protein_Yos9p_Hrd1p_Hrd3p | 8 Ubiquitin for Transfer [cytoplasm] + KLMA_10717_misf_G5 [endoplasmic reticulum] => 8 Ubiquitin [cytoplasm] + KLMA 10717 misf G6 [cytoplasm] | several | - | - | -
KLMA 10717 mature LDSV Arf1p Sec3p Sec5p Sec6p Sec8p Sec10p Sec15p Exo70p Exo84p Sec4p Chc1p Clc1p | H2O [cytoplasm] + GTP [cytoplasm] + KLMA 10717 mature[Golgi] [Golgi] => H+ [cytoplasm] + phosphate [cytoplasm] + GDP [cytoplasm] + KLMA_10717_folding [cell envelope] | several | - | - | -
r_0177_9_complex_formation | KLMA_10717_folding [cell envelope] => r 0177 9 complex [cytoplasm] | several | - | - | -
KLMA_10739 Signal peptidase | H2O [cytoplasm] + KLMA 10739 translocate 3 [cytoplasm] => KLMA_10739 [endoplasmic reticulum] + KLMA_10739_sp [endoplasmic reticulum] | several | - | - | -
KLMA_10739_export sp to cytosol | KLMA_10739_sp [endoplasmic reticulum] => KLMA 10739 sp [cytoplasm] | several | - | - | -
KLMA_10739_Survaliancecplx formation of misfoled protein_Yos9p_Hrd1p_Hrd3p | 8 Ubiquitin for Transfer [cytoplasm] + KLMA_10739_misf_G5 [endoplasmic reticulum] => 8 Ubiquitin [cytoplasm] + KLMA 10739 misf G6 [cytoplasm] | several | - | - | -
Importing KLMA_10741 into n | KLMA 10741 peptide [cytoplasm] => KLMA 10741 peptide [nucleus] | several | - | - | -
export KLMA_10741 subunit from n | KLMA 10741 subunit [nucleus] => KLMA 10741 subunit [cytoplasm] | several | - | - | -
KLMA_10762 Signal peptidase | H2O [cytoplasm] + KLMA 10762 translocate 3 [cytoplasm] => KLMA_10762 [endoplasmic reticulum] + KLMA_10762_sp [endoplasmic reticulum] | several | - | - | -
KLMA_10762_export sp to cytosol | KLMA_10762_sp [endoplasmic reticulum] => KLMA 10762 sp [cytoplasm] | several | - | - | -
KLMA_10762_M9_Survaliancecplx formation of misfoled protein_Yos9p_Hrd1p_Hrd3p | 8 Ubiquitin for Transfer [cytoplasm] + KLMA_10762_M9_misf_G5 [endoplasmic reticulum] => 8 Ubiquitin [cytoplasm] + KLMA 10762 M9 misf G6 [cytoplasm] | several | - | - | -
KLMA 10762 M9 ERAD sec Dsk2p Rad23p Png1p Uba1p complex | KLMA 10762 M9 misf G6 [cytoplasm] => 4 N-acetyl-alpha-D-glucosamine 1-phosphate [cytoplasm] + 14 D-mannose [endoplasmic reticulum] + KLMA 10762 misfolding [cytoplasm] | several | - | - | -
KLMA 10762 M8 GNG G4 mature LDSV Arf1p Sec3p Sec5p Sec6p Sec8p Sec10p Sec15p Exo70p Exo84p Sec4p Chc1p Clc1p | H2O [cytoplasm] + GTP [cytoplasm] + KLMA 10762 M8 GNG G4 mature[Golgi] [Golgi] => H+ [cytoplasm] + phosphate [cytoplasm] + GDP [cytoplasm] + KLMA_10762_folding [cell envelope] | several | - | - | -
r_0924_1_fwd_complex_formation | KLMA_10762_folding [cell envelope] => r 0924 1 fwd complex [cytoplasm] | several | - | - | -
r_0924_1_rvs_complex_formation | KLMA_10762_folding [cell envelope] => r 0924 1 rvs complex [cytoplasm] | several | - | - | -
Importing KLMA_10772 into n | KLMA 10772 peptide [cytoplasm] => KLMA 10772 peptide [nucleus] | several | - | - | -
export KLMA_10772 subunit from n | KLMA 10772 subunit [nucleus] => KLMA 10772 subunit [cytoplasm] | several | - | - | -
KLMA_10782 Signal peptidase | H2O [cytoplasm] + KLMA 10782 translocate 3 [cytoplasm] => KLMA_10782 [endoplasmic reticulum] + KLMA_10782_sp [endoplasmic reticulum] | several | - | - | -
KLMA_10782_OG_EROG_Pmt2p_Pmt5p_Pmt1p_Pmt6p_Pmt4p_Pmt3p_complex ER O-glycosylation | 2 dolichyl D-mannosyl phosphate [endoplasmic reticulum] + KLMA_10782 [endoplasmic reticulum] => 2 dolichyl phosphate[endoplasmic reticulum] + KLMA_10782_OG_M1 [endoplasmic reticulum] | several | - | - | -
KLMA_10782_export sp to cytosol | KLMA_10782_sp [endoplasmic reticulum] => KLMA 10782 sp [cytoplasm] | several | - | - | -
KLMA_10782_OG_M1_Survaliancecplx formation of misfoled protein_Yos9p_Hrd1p_Hrd3p | 8 Ubiquitin for Transfer [cytoplasm] + KLMA_10782_OG_M1_misf_G5 [endoplasmic reticulum] => 8 Ubiquitin [cytoplasm] + KLMA 10782 OG M1 misf G6 [cytoplasm] | several | - | - | -
KLMA 10782 OG M1 ERAD sec Dsk2p Rad23p Png1p Uba1p complex | KLMA 10782 OG M1 misf G6 [cytoplasm] => 2 D-mannose [endoplasmic reticulum] + KLMA 10782 misfolding [cytoplasm] | several | - | - | -
KLMA 10782 OG M1 GOG G2 mature LDSV Arf1p Sec3p Sec5p Sec6p Sec8p Sec10p Sec15p Exo70p Exo84p Sec4p Chc1p Clc1p | H2O [cytoplasm] + GTP [cytoplasm] + KLMA 10782 OG M1 GOG G2 mature[Golgi] [Golgi] => H+ [cytoplasm] + phosphate [cytoplasm] + GDP [cytoplasm] + KLMA_10782_folding [cell envelope] | several | - | - | -
r_0394_complex_formation | KLMA_10782_folding [cell envelope] => r 0394 complex [cytoplasm] | several | - | - | -
r_0403_complex_formation | KLMA_10782_folding [cell envelope] => r 0403 complex [cytoplasm] | several | - | - | -
r_0409_complex_formation | KLMA_10782_folding [cell envelope] => r 0409 complex [cytoplasm] | several | - | - | -
KLMA_10787_Post_translation_PSTA_sec_BIP_NEFS_complex | 12 ATP [cytoplasm] + 12 H2O [cytoplasm] + KLMA 10787 translocate 3 [cytoplasm] => 12 H+ [cytoplasm] + 12 ADP [cytoplasm] + 12 phosphate [cytoplasm] + KLMA_10787 [endoplasmic reticulum] | several | - | - | -
KLMA_10787_DSB_OG_M1_M9_Survaliancecplx formation of misfoled protein_Yos9p_Hrd1p_Hrd3p | 8 Ubiquitin for Transfer [cytoplasm] + KLMA_10787_DSB_OG_M1_M9_misf_G5 [endoplasmic reticulum] => 8 Ubiquitin [cytoplasm] + KLMA 10787 DSB OG M1 M9 misf G6 [cytoplasm] | several | - | - | -
KLMA 10787 DSB OG M1 M9 ERAD sec Dsk2p Rad23p Png1p Uba1p complex | KLMA 10787 DSB OG M1 M9 misf G6 [cytoplasm] => 8 N-acetyl-alpha-D-glucosamine 1-phosphate [cytoplasm] + 30 D-mannose [endoplasmic reticulum] + KLMA 10787 misfolding [cytoplasm] | several | - | - | -
KLMA 10787 DSB OG M1 M8 GNG G4 GOG G2 mature transportFromGolgiToOthercompartment | KLMA 10787 DSB OG M1 M8 GNG G4 GOG G2 mature[Golgi] [Golgi] => KLMA 10787 folding [cytoplasm] | several | - | - | -
r_0560_complex_formation | KLMA 20243 folding [mitochondrion] + KLMA 10787 folding [cytoplasm] => r 0560 complex [cytoplasm] | several | - | - | -
KLMA_10788 Signal peptidase | H2O [cytoplasm] + KLMA 10788 translocate 3 [cytoplasm] => KLMA_10788 [endoplasmic reticulum] + KLMA_10788_sp [endoplasmic reticulum] | several | - | - | -
KLMA_10788_export sp to cytosol | KLMA_10788_sp [endoplasmic reticulum] => KLMA 10788 sp [cytoplasm] | several | - | - | -
KLMA_10788_Survaliancecplx formation of misfoled protein_Yos9p_Hrd1p_Hrd3p | 8 Ubiquitin for Transfer [cytoplasm] + KLMA_10788_misf_G5 [endoplasmic reticulum] => 8 Ubiquitin [cytoplasm] + KLMA 10788 misf G6 [cytoplasm] | several | - | - | -
KLMA 10788 mature LDSV Arf1p Sec3p Sec5p Sec6p Sec8p Sec10p Sec15p Exo70p Exo84p Sec4p Chc1p Clc1p | H2O [cytoplasm] + GTP [cytoplasm] + KLMA 10788 mature[Golgi] [Golgi] => H+ [cytoplasm] + phosphate [cytoplasm] + GDP [cytoplasm] + KLMA_10788_folding [cell envelope] | several | - | - | -
r_1709_complex_formation | KLMA_10788_folding [cell envelope] => r 1709 complex [cytoplasm] | several | - | - | -
KLMA_10789_Post_translation_PSTA_sec_BIP_NEFS_complex | 15 ATP [cytoplasm] + 15 H2O [cytoplasm] + KLMA 10789 translocate 3 [cytoplasm] => 15 H+ [cytoplasm] + 15 ADP [cytoplasm] + 15 phosphate [cytoplasm] + KLMA_10789 [endoplasmic reticulum] | several | - | - | -
KLMA_10789_Survaliancecplx formation of misfoled protein_Yos9p_Hrd1p_Hrd3p | 8 Ubiquitin for Transfer [cytoplasm] + KLMA_10789_misf_G5 [endoplasmic reticulum] => 8 Ubiquitin [cytoplasm] + KLMA 10789 misf G6 [cytoplasm] | several | - | - | -
KLMA 10789 mature LDSV Arf1p Sec3p Sec5p Sec6p Sec8p Sec10p Sec15p Exo70p Exo84p Sec4p Chc1p Clc1p | H2O [cytoplasm] + GTP [cytoplasm] + KLMA 10789 mature[Golgi] [Golgi] => H+ [cytoplasm] + phosphate [cytoplasm] + GDP [cytoplasm] + KLMA_10789_folding [cell envelope] | several | - | - | -
r_1415_6_fwd_complex_formation | KLMA_10789_folding [cell envelope] => r 1415 6 fwd complex [cytoplasm] | several | - | - | -
r_1415_6_rvs_complex_formation | KLMA_10789_folding [cell envelope] => r 1415 6 rvs complex [cytoplasm] | several | - | - | -
r_1425_3_fwd_complex_formation | KLMA_10789_folding [cell envelope] => r 1425 3 fwd complex [cytoplasm] | several | - | - | -
r_1425_3_rvs_complex_formation | KLMA_10789_folding [cell envelope] => r 1425 3 rvs complex [cytoplasm] | several | - | - | -
r_1435_6_fwd_complex_formation | KLMA_10789_folding [cell envelope] => r 1435 6 fwd complex [cytoplasm] | several | - | - | -
r_1435_6_rvs_complex_formation | KLMA_10789_folding [cell envelope] => r 1435 6 rvs complex [cytoplasm] | several | - | - | -
r_1436_6_fwd_complex_formation | KLMA_10789_folding [cell envelope] => r 1436 6 fwd complex [cytoplasm] | several | - | - | -
r_1436_6_rvs_complex_formation | KLMA_10789_folding [cell envelope] => r 1436 6 rvs complex [cytoplasm] | several | - | - | -
r_1441_6_fwd_complex_formation | KLMA_10789_folding [cell envelope] => r 1441 6 fwd complex [cytoplasm] | several | - | - | -
r_1441_6_rvs_complex_formation | KLMA_10789_folding [cell envelope] => r 1441 6 rvs complex [cytoplasm] | several | - | - | -
r_1451_4_fwd_complex_formation | KLMA_10789_folding [cell envelope] => r 1451 4 fwd complex [cytoplasm] | several | - | - | -
r_1451_4_rvs_complex_formation | KLMA_10789_folding [cell envelope] => r 1451 4 rvs complex [cytoplasm] | several | - | - | -
r_1452_3_fwd_complex_formation | KLMA_10789_folding [cell envelope] => r 1452 3 fwd complex [cytoplasm] | several | - | - | -
r_1452_3_rvs_complex_formation | KLMA_10789_folding [cell envelope] => r 1452 3 rvs complex [cytoplasm] | several | - | - | -
r_1453_4_fwd_complex_formation | KLMA_10789_folding [cell envelope] => r 1453 4 fwd complex [cytoplasm] | several | - | - | -
r_1453_4_rvs_complex_formation | KLMA_10789_folding [cell envelope] => r 1453 4 rvs complex [cytoplasm] | several | - | - | -
r_1454_2_fwd_complex_formation | KLMA_10789_folding [cell envelope] => r 1454 2 fwd complex [cytoplasm] | several | - | - | -
r_1454_2_rvs_complex_formation | KLMA_10789_folding [cell envelope] => r 1454 2 rvs complex [cytoplasm] | several | - | - | -
r_1455_3_fwd_complex_formation | KLMA_10789_folding [cell envelope] => r 1455 3 fwd complex [cytoplasm] | several | - | - | -
r_1455_3_rvs_complex_formation | KLMA_10789_folding [cell envelope] => r 1455 3 rvs complex [cytoplasm] | several | - | - | -
r_1456_2_fwd_complex_formation | KLMA_10789_folding [cell envelope] => r 1456 2 fwd complex [cytoplasm] | several | - | - | -
r_1456_2_rvs_complex_formation | KLMA_10789_folding [cell envelope] => r 1456 2 rvs complex [cytoplasm] | several | - | - | -
r_1457_3_fwd_complex_formation | KLMA_10789_folding [cell envelope] => r 1457 3 fwd complex [cytoplasm] | several | - | - | -
r_1457_3_rvs_complex_formation | KLMA_10789_folding [cell envelope] => r 1457 3 rvs complex [cytoplasm] | several | - | - | -
r_1458_4_fwd_complex_formation | KLMA_10789_folding [cell envelope] => r 1458 4 fwd complex [cytoplasm] | several | - | - | -
r_1458_4_rvs_complex_formation | KLMA_10789_folding [cell envelope] => r 1458 4 rvs complex [cytoplasm] | several | - | - | -
r_1459_6_fwd_complex_formation | KLMA_10789_folding [cell envelope] => r 1459 6 fwd complex [cytoplasm] | several | - | - | -
r_1459_6_rvs_complex_formation | KLMA_10789_folding [cell envelope] => r 1459 6 rvs complex [cytoplasm] | several | - | - | -
r_1460_7_fwd_complex_formation | KLMA_10789_folding [cell envelope] => r 1460 7 fwd complex [cytoplasm] | several | - | - | -
r_1460_7_rvs_complex_formation | KLMA_10789_folding [cell envelope] => r 1460 7 rvs complex [cytoplasm] | several | - | - | -
r_1461_2_fwd_complex_formation | KLMA_10789_folding [cell envelope] => r 1461 2 fwd complex [cytoplasm] | several | - | - | -
r_1461_2_rvs_complex_formation | KLMA_10789_folding [cell envelope] => r 1461 2 rvs complex [cytoplasm] | several | - | - | -
r_1464_5_fwd_complex_formation | KLMA_10789_folding [cell envelope] => r 1464 5 fwd complex [cytoplasm] | several | - | - | -
r_1464_5_rvs_complex_formation | KLMA_10789_folding [cell envelope] => r 1464 5 rvs complex [cytoplasm] | several | - | - | -
r_1465_4_fwd_complex_formation | KLMA_10789_folding [cell envelope] => r 1465 4 fwd complex [cytoplasm] | several | - | - | -
r_1465_4_rvs_complex_formation | KLMA_10789_folding [cell envelope] => r 1465 4 rvs complex [cytoplasm] | several | - | - | -
r_1467_3_fwd_complex_formation | KLMA_10789_folding [cell envelope] => r 1467 3 fwd complex [cytoplasm] | several | - | - | -
r_1467_3_rvs_complex_formation | KLMA_10789_folding [cell envelope] => r 1467 3 rvs complex [cytoplasm] | several | - | - | -
r_1468_4_fwd_complex_formation | KLMA_10789_folding [cell envelope] => r 1468 4 fwd complex [cytoplasm] | several | - | - | -
r_1468_4_rvs_complex_formation | KLMA_10789_folding [cell envelope] => r 1468 4 rvs complex [cytoplasm] | several | - | - | -
r_1469_4_fwd_complex_formation | KLMA_10789_folding [cell envelope] => r 1469 4 fwd complex [cytoplasm] | several | - | - | -
r_1469_4_rvs_complex_formation | KLMA_10789_folding [cell envelope] => r 1469 4 rvs complex [cytoplasm] | several | - | - | -
r_1471_6_fwd_complex_formation | KLMA_10789_folding [cell envelope] => r 1471 6 fwd complex [cytoplasm] | several | - | - | -
r_1471_6_rvs_complex_formation | KLMA_10789_folding [cell envelope] => r 1471 6 rvs complex [cytoplasm] | several | - | - | -
r_1472_6_fwd_complex_formation | KLMA_10789_folding [cell envelope] => r 1472 6 fwd complex [cytoplasm] | several | - | - | -
r_1472_6_rvs_complex_formation | KLMA_10789_folding [cell envelope] => r 1472 6 rvs complex [cytoplasm] | several | - | - | -
r_1473_4_fwd_complex_formation | KLMA_10789_folding [cell envelope] => r 1473 4 fwd complex [cytoplasm] | several | - | - | -
r_1473_4_rvs_complex_formation | KLMA_10789_folding [cell envelope] => r 1473 4 rvs complex [cytoplasm] | several | - | - | -
r_1474_4_fwd_complex_formation | KLMA_10789_folding [cell envelope] => r 1474 4 fwd complex [cytoplasm] | several | - | - | -
r_1474_4_rvs_complex_formation | KLMA_10789_folding [cell envelope] => r 1474 4 rvs complex [cytoplasm] | several | - | - | -
Importing KLMA_10794 into mm | KLMA 10794 peptide [cytoplasm] => KLMA_10794_peptide [mitochondrial membrane] | several | - | - | -
export KLMA_10794 subunit from mm | KLMA_10794_subunit [mitochondrial membrane] => KLMA 10794 subunit [cytoplasm] | several | - | - | -
Importing KLMA_10797 into m | KLMA 10797 peptide [cytoplasm] => KLMA 10797 peptide [mitochondrion] | several | - | - | -
export KLMA_10797 subunit from m | KLMA 10797 subunit [mitochondrion] => KLMA 10797 subunit [cytoplasm] | several | - | - | -

Subsystem: Transport